161 (emmaatlls/git_repository_emma): Carbohydrate Metabolism
Organism: an organism or community that the file does not name
3 reactions and 2 genes.
The model file names no subsystems; reactions are grouped by the subsystem or pathway that their identifiers have in BiGG, VMH, KEGG or MetaCyc, so a group may be only a fragment of its pathway.

1. Acetate CoA ligase AMP-forming
   Acetate + ATP → Acetyl adenylate + Diphosphate  (cytosol)
   Genes: JKJGDJ_01960

2. Acetyl adenylate CoA ligase AMP-forming
   Acetyl adenylate + CoA ⇌ Acetyl-CoA + AMP  (cytosol)
   Genes: JKJGDJ_01960

3. N-acetyl-D-mannosamine kinase
   N-Acetyl-D-mannosamine + ATP → N-Acetyl-D-mannosamine 6-phosphate + ADP + H+  (cytosol)
   Genes: JKJGDJ_03608